output_orthofinder_from_HS (PaulineGHG/aucomana): C4 photosynthetic carbon assimilation cycle, PEPCK type
Organism: an organism or community that the file does not name
7 reactions and 5 genes.

- L-aspartate + 2-oxoglutarate ⇌ oxaloacetate + L-glutamate in the cytosol. aspartate transaminase, encoded by c1070.
- 2-oxoglutarate + L-aspartate ⇌ oxaloacetate + L-glutamate in the cytosol. aspartate transaminase, encoded by c1070.
- (S)-malate + NADP+ ⇌ H+ + NADPH + oxaloacetate in the cytosol. malate dehydrogenase (oxaloacetate-decarboxylating) (NADP(+)), encoded by c2988.
- oxaloacetate + ATP → ADP + CO2 + phosphoenolpyruvate in the cytosol. phosphoenolpyruvate carboxykinase (ATP), encoded by c4176.
- phosphoenolpyruvate + hydrogencarbonate → phosphate + oxaloacetate in the cytosol. phosphoenolpyruvate carboxylase, encoded by c4915.
- NADP+ + (S)-malate → CO2 + NADPH + pyruvate in the cytosol. malate dehydrogenase (oxaloacetate-decarboxylating) (NADP(+)), encoded by c2988.
- hydrogencarbonate + H+ ⇌ CO2 + H2O in the cytosol. carbonic anhydrase, encoded by c0155.

Genes: c1070, c2988, c4915, c4176, c0155